One subsystem of Generic genome-scale metabolic model of Homo sapiens (QuantitativeBiology/ai-hackathon-humangem), a genome-scale metabolic model of Homo sapiens: 31 reactions and 27 genes.

1. phosphatidylinositol N-acetylglucosaminyltransferase (PI pool), EC 2.4.1.198
   PI pool + UDP-N-acetylglucosamine → H+ + N-acetyl-D-glucosaminylphosphatidylinositol + UDP  (endoplasmic reticulum)
   Genes: (PIGQ and PIGH and PIGC and PIGA) or PYURF or PIGP or PIGY

2. phosphatidylinositol glycan anchor biosynthesis class L, EC 3.5.1.89
   H2O + N-acetyl-D-glucosaminylphosphatidylinositol → 6-(alpha-D-glucosaminyl)-1-phosphatidyl-1D-myo-inositol + acetate  (endoplasmic reticulum)
   Genes: PIGL

3. phosphatidylinositol glycan anchor biosynthesis class W, EC 2.3.-.-
   6-(alpha-D-glucosaminyl)-1-phosphatidyl-1D-myo-inositol + palmitoyl-CoA → CoA + glucosaminyl-acylphosphatidylinositol  (endoplasmic reticulum)
   Genes: PIGW

4. dolichyl-phosphate-D-mannose to dolichyl-phosphate conversion, EC 2.4.1.-
   dolichyl-phosphate-D-mannose + glucosaminyl-acylphosphatidylinositol → dolichyl-phosphate + H+ + mgacpail heparan sulfate  (endoplasmic reticulum)
   Genes: PIGM and PIGX

5. phosphatidylinositol glycan anchor biosynthesis class V, EC 2.4.1.-
   dolichyl-phosphate-D-mannose + mgacpail heparan sulfate → dolichyl-phosphate + H+ + m2gacpail heparan sulfate  (endoplasmic reticulum)
   Genes: PIGV

6. phosphatidylinositol glycan anchor biosynthesis class B, EC 2.4.1.-
   dolichyl-phosphate-D-mannose + m2gacpail heparan sulfate → dolichyl-phosphate + H+ + m3gacpail heparan sulfate  (endoplasmic reticulum)
   Genes: PIGB

7. m3gacpail heparan sulfate to 1,2-diacylglycerol-LD-PE pool conversion
   m3gacpail heparan sulfate + PE-LD pool → 1,2-diacylglycerol-LD-PE pool + em3gacpail heparan sulfate  (endoplasmic reticulum)
   Genes: PIGF or PIGO or PIGG

8. em3gacpail heparan sulfate to 1,2-diacylglycerol-LD-PE pool conversion
   em3gacpail heparan sulfate + PE-LD pool → 1,2-diacylglycerol-LD-PE pool + emem2gacpail heparan sulfate  (endoplasmic reticulum)
   Genes: PIGF or PIGG

9. phosphatidylinositol glycan anchor biosynthesis class N, EC 2.7.-.-
   emem2gacpail heparan sulfate + PE-LD pool → 1,2-diacylglycerol-LD-PE pool + gpi heparan sulfate  (endoplasmic reticulum)
   Genes: PIGN

10. glycophosphatidylinositol... to gpi_prot heparan sulfate conversion, EC 2.6.1.-
   glycophosphatidylinositol-(GPI)-anchored-protein-precursor + gpi heparan sulfate → gpi_prot heparan sulfate + gpi_sig  (endoplasmic reticulum)
   Genes: PIGS and PIGU and PIGT and PIGK and GPAA1

11. post-GPI attachment to proteins inositol deacylase (gpi_prot heparan sulfate), EC 3.1.-.-
   gpi_prot heparan sulfate + H2O → dgpi_prot heparan sulfate + H+ + palmitate  (endoplasmic reticulum)
   Genes: PGAP1

12. phosphatidylinositol glycan anchor biosynthesis class N, EC 2.7.-.-
   em3gacpail heparan sulfate + PE-LD pool → 1,2-diacylglycerol-LD-PE pool + em2emgacpail heparan sulfate  (endoplasmic reticulum)
   Genes: PIGN

13. phosphatidylinositol glycan anchor biosynthesis class Z, EC 2.4.1.-
   dolichyl-phosphate-D-mannose + em2emgacpail heparan sulfate → dolichyl-phosphate + H+ + mem2emgacpail heparan sulfate  (endoplasmic reticulum)
   Genes: PIGZ

14. glycophosphatidylinositol-(GPI)-anchored-protein-precursor to gpi_sig conversion, EC 2.6.1.-
   glycophosphatidylinositol-(GPI)-anchored-protein-precursor + mem2emgacpail heparan sulfate → gpi_sig + mem2emgacpail_prot heparan sulfate  (endoplasmic reticulum)
   Genes: PIGS and PIGU and PIGT and PIGK and GPAA1

15. em2emgacpail heparan sulfate to 1,2-diacylglycerol-LD-PE pool conversion
   em2emgacpail heparan sulfate + PE-LD pool → 1,2-diacylglycerol-LD-PE pool + gpi heparan sulfate  (endoplasmic reticulum)
   Genes: PIGF or PIGG

16. em2emgacpail heparan sulfate to em2emgacpail_prot heparan sulfate conversion, EC 2.6.1.-
   em2emgacpail heparan sulfate + glycophosphatidylinositol-(GPI)-anchored-protein-precursor → em2emgacpail_prot heparan sulfate + gpi_sig  (endoplasmic reticulum)
   Genes: PIGS and PIGU and PIGT and PIGK and GPAA1

17. post-GPI attachment to proteins inositol deacylase, EC 3.1.-.-
   em2emgacpail_prot heparan sulfate + H2O → dem2emgacpail_prot heparan sulfate + H+ + palmitate  (endoplasmic reticulum)
   Genes: PGAP1

18. phosphatidylinositol glycan anchor biosynthesis class N (m3gacpail heparan sulfate), EC 2.7.-.-
   m3gacpail heparan sulfate + PE-LD pool → 1,2-diacylglycerol-LD-PE pool + m2emgacpail heparan sulfate  (endoplasmic reticulum)
   Genes: PIGN

19. phosphatidylinositol glycan anchor biosynthesis class Z, EC 2.4.1.-
   dolichyl-phosphate-D-mannose + m2emgacpail heparan sulfate → dolichyl-phosphate + H+ + m3emgacpail heparan sulfate  (endoplasmic reticulum)
   Genes: PIGZ

20. m3emgacpail heparan sulfate to 1,2-diacylglycerol-LD-PE pool conversion
   m3emgacpail heparan sulfate + PE-LD pool → 1,2-diacylglycerol-LD-PE pool + mem2emgacpail heparan sulfate  (endoplasmic reticulum)
   Genes: PIGF or PIGO or PIGG

21. m2emgacpail heparan sulfate to 1,2-diacylglycerol-LD-PE pool conversion
   m2emgacpail heparan sulfate + PE-LD pool → 1,2-diacylglycerol-LD-PE pool + em2emgacpail heparan sulfate  (endoplasmic reticulum)
   Genes: PIGF or PIGO or PIGG

22. glycophosphatidylinositol-(GPI)-anchored-protein-precursor to gpi_sig conversion, EC 2.6.1.-
   glycophosphatidylinositol-(GPI)-anchored-protein-precursor + m3gacpail heparan sulfate → gpi_sig + m3gacpail_prot heparan sulfate  (endoplasmic reticulum)
   Genes: PIGS and PIGU and PIGT and PIGK and GPAA1

23. phosphatidylinositol glycan anchor biosynthesis class N (m2gacpail heparan sulfate), EC 2.7.-.-
   m2gacpail heparan sulfate + PE-LD pool → 1,2-diacylglycerol-LD-PE pool + memgacpail heparan sulfate  (endoplasmic reticulum)
   Genes: PIGN

24. phosphatidylinositol glycan anchor biosynthesis class B, EC 2.4.1.-
   dolichyl-phosphate-D-mannose + memgacpail heparan sulfate → dolichyl-phosphate + H+ + m2emgacpail heparan sulfate  (endoplasmic reticulum)
   Genes: PIGB

25. phosphatidylinositol glycan anchor biosynthesis class N (mgacpail heparan sulfate), EC 2.7.-.-
   mgacpail heparan sulfate + PE-LD pool → 1,2-diacylglycerol-LD-PE pool + emgacpail heparan sulfate  (endoplasmic reticulum)
   Genes: PIGN

26. phosphatidylinositol glycan anchor biosynthesis class V, EC 2.4.1.-
   dolichyl-phosphate-D-mannose + emgacpail heparan sulfate → dolichyl-phosphate + H+ + memgacpail heparan sulfate  (endoplasmic reticulum)
   Genes: PIGV

27. glycoprotein-phosphatidylinositol phosphatidohydrolase, EC 3.1.4.50
   6-(alpha-D-glucosaminyl)-1-phosphatidyl-1D-myo-inositol + H2O → 6-(alpha-D-glucosaminyl)-1D-myo-inositol + 2 H+ + phosphatidate-LD-PI pool  (endoplasmic reticulum)
   Genes: GPLD1

28. dolichyl-beta-D-mannosyl-phosphate:protein-serine O-D-mannosyltransferase, EC 2.4.1.109
   dolichyl-phosphate + H+ + O-D-mannosylprotein ⇌ [protein]-L-serine + dolichyl-phosphate-D-mannose  (cytosol)
   Genes: POMT2 or POMT1

29. phosphatidylinositol N-acetylglucosaminyltransferase (PI pool), EC 2.4.1.198
   PI pool + UDP-N-acetylglucosamine → H+ + N-acetyl-D-glucosaminylphosphatidylinositol + UDP  (cytosol)
   Genes: (PIGQ and PIGH and PIGC and PIGA) or PYURF or PIGP or PIGY

30. phosphatidylinositol glycan anchor biosynthesis class L, EC 3.5.1.89
   H2O + N-acetyl-D-glucosaminylphosphatidylinositol → 6-(alpha-D-glucosaminyl)-1-phosphatidyl-1D-myo-inositol + acetate  (cytosol)
   Genes: PIGL

31. phosphatidylinositol glycan anchor biosynthesis class W, EC 2.3.-.-
   6-(alpha-D-glucosaminyl)-1-phosphatidyl-1D-myo-inositol + palmitoyl-CoA → CoA + glucosaminyl-acylphosphatidylinositol  (cytosol)
   Genes: PIGW

Subsystem: Glycosylphosphatidylinositol (GPI)-anchor biosynthesis